# Aminobenzoate degradation - Synechococcus elongatus PCC6301
KEGG pathway syc00627
Organism: Synechococcus elongatus PCC6301 (Prokaryotes > Bacteria > Cyanobacteriota > Synechococcus)
Derived from the reference map by orthology, which does not show that the pathway is active here.
Class: Metabolism > Xenobiotics biodegradation and metabolism

Reactions
- Phenol => 4-Hydroxybenzoate. 4-Hydroxybenzoate <=> Phenol + CO2 (R01238, EC 4.1.1.61). Catalysed by flavin prenyltransferase: ubiX (syc2185_d).
- Benzonitrile => Benzoate. Benzonitrile + 2 H2O <=> Benzoate + Ammonia (R05591, EC 3.5.5.1). Catalysed by nitrilase: merR (syc0701_d).
